Pathway: Polyketide sugar unit biosynthesis - Roseburia intestinalis M50/1
KEGG pathway rim00523
Organism: Roseburia intestinalis M50/1 (Prokaryotes > Bacteria > Clostridia > Roseburia)
Derived from the reference map by orthology, which does not show that the pathway is active here.
Class: Metabolism > Metabolism of terpenoids and polyketides

dTDP-L-Rha biosynthesis, Glc-1P => dTDP-L-Rha (module M00793, complete in this genome):
(1) D-Glucose 1-phosphate => dTDP-glucose. dTTP + D-Glucose 1-phosphate <=> Diphosphate + dTDP-glucose (R02328, EC 2.7.7.24). Catalysed by glucose-1-phosphate thymidylyltransferase: ROI_04440.
(2) dTDP-glucose => dTDP-4-oxo-6-deoxy-D-glucose. dTDP-glucose <=> dTDP-4-oxo-6-deoxy-D-glucose + H2O (R06513, EC 4.2.1.46). Catalysed by dTDP-glucose 4,6-dehydratase: ROI_04430.
(3) dTDP-4-oxo-6-deoxy-D-glucose <=> dTDP-4-dehydro-beta-L-rhamnose (R06514, EC 5.1.3.13). Catalysed by dTDP-4-dehydrorhamnose 3,5-epimerase: ROI_04450, ROI_07700.
(4) dTDP-4-dehydro-beta-L-rhamnose => dTDP-L-rhamnose. dTDP-L-rhamnose + NADP+ <=> dTDP-4-dehydro-beta-L-rhamnose + NADPH + H+ (R02777, EC 1.1.1.133). Catalysed by dTDP-4-dehydrorhamnose reductase: ROI_04410.

Modules complete in this genome:
* dTDP-L-Rha biosynthesis, Glc-1P => dTDP-L-Rha (M00793)
